One subsystem of blankName (saracardoso/Metabolic_Models), a genome-scale metabolic model of Homo sapiens: 62 reactions and 8 genes.

reaction | equation | compartment | EC | gene rule | PMID
MAR00154 | H2O + propanoyl-CoA -> CoA + H+ + propanoate | cytosol | 3.1.2.2 | ACOT7 or ACOT2 or ACOT9 or BAAT or ACOT4 or ACOT1 or ACOT6 | 11013297, 11013297
MAR00189 | H2O + lauroyl-CoA -> CoA + H+ + lauric acid | cytosol | 3.1.2.2 | ACOT7 or ACOT2 or BAAT or ACOT4 or ACOT1 or ACOT6 | - Closed in the default model.
MAR00193 | H2O + tridecanoyl-CoA -> CoA + H+ + tridecylic acid | cytosol | 3.1.2.2 | ACOT7 or ACOT2 or BAAT or ACOT4 or ACOT1 or ACOT6 | - Closed in the default model.
MAR00197 | H2O + myristoyl-CoA -> CoA + H+ + myristic acid | cytosol | 3.1.2.2 | ACOT7 or ACOT2 or BAAT or ACOT4 or ACOT1 or ACOT6 | - Closed in the default model.
MAR00201 | (9E)-tetradecenoyl-CoA + H2O -> (9E)-tetradecenoic acid + CoA + H+ | cytosol | 3.1.2.2 | ACOT7 or ACOT2 or BAAT or ACOT4 or ACOT1 or ACOT6 | - Closed in the default model.
MAR00206 | (7Z)-tetradecenoyl-CoA + H2O -> (7Z)-tetradecenoic acid + CoA + H+ | cytosol | 3.1.2.2 | ACOT7 or ACOT2 or BAAT or ACOT4 or ACOT1 or ACOT6 | - Closed in the default model.
MAR00210 | 5-tetradecenoyl-CoA + H2O -> CoA + H+ + physeteric acid | cytosol | 3.1.2.2 | ACOT7 or ACOT2 or BAAT or ACOT4 or ACOT1 or ACOT6 | - Closed in the default model.
MAR00214 | H2O + pentadecanoyl-CoA -> CoA + H+ + pentadecylic acid | cytosol | 3.1.2.2 | ACOT7 or ACOT2 or BAAT or ACOT4 or ACOT1 or ACOT6 | - Closed in the default model.
MAR00223 | H2O + palmitoyl-CoA -> CoA + H+ + palmitate | cytosol | 3.1.2.2 | ACOT7 or ACOT2 or BAAT or ACOT4 or ACOT1 or ACOT6 | - Closed in the default model.
MAR00230 | H2O + palmitoleoyl-CoA -> CoA + H+ + palmitolate | cytosol | 3.1.2.2 | ACOT7 or ACOT2 or BAAT or ACOT4 or ACOT1 or ACOT6 | - Closed in the default model.
MAR00234 | 7-hexadecenoyl-CoA + H2O -> 7-palmitoleic acid + CoA + H+ | cytosol | 3.1.2.2 | ACOT7 or ACOT2 or BAAT or ACOT4 or ACOT1 or ACOT6 | - Closed in the default model.
MAR00238 | H2O + heptadecanoyl-CoA -> CoA + H+ + margaric acid | cytosol | 3.1.2.2 | ACOT7 or ACOT2 or BAAT or ACOT4 or ACOT1 or ACOT6 | - Closed in the default model.
MAR00242 | (10Z)-heptadecenoyl-CoA + H2O -> (10Z)-heptadecenoic acid + CoA + H+ | cytosol | 3.1.2.2 | ACOT7 or ACOT2 or BAAT or ACOT4 or ACOT1 or ACOT6 | - Closed in the default model.
MAR00246 | 9-heptadecenoyl-CoA + H2O -> 9-heptadecylenic acid + CoA + H+ | cytosol | 3.1.2.2 | ACOT7 or ACOT2 or BAAT or ACOT4 or ACOT1 or ACOT6 | - Closed in the default model.
MAR00250 | H2O + stearoyl-CoA -> CoA + H+ + stearate | cytosol | 3.1.2.2 | ACOT7 or ACOT2 or BAAT or ACOT4 or ACOT1 or ACOT6 | 10092594, 9153233, 16103133, 16940157, 16103133, 16940157, 10578051, 16103133, 16940157, 16103133, 16940157, 16103133, 16940157, 16940157 Closed in the default model.
MAR00256 | (13Z)-octadecenoyl-CoA + H2O -> (13Z)-octadecenoic acid + CoA + H+ | cytosol | 3.1.2.2 | ACOT7 or ACOT2 or BAAT or ACOT4 or ACOT1 or ACOT6 | - Closed in the default model.
MAR00260 | cis-vaccenoyl-CoA + H2O -> cis-vaccenic acid + CoA + H+ | cytosol | 3.1.2.2 | ACOT7 or ACOT2 or BAAT or ACOT4 or ACOT1 or ACOT6 | - Closed in the default model.
MAR00264 | H2O + oleoyl-CoA -> CoA + H+ + oleate | cytosol | 3.1.2.2 | ACOT7 or ACOT2 or BAAT or ACOT4 or ACOT1 or ACOT6 | - Closed in the default model.
MAR00268 | (9E)-octadecenoyl-CoA + H2O -> CoA + elaidate + H+ | cytosol | 3.1.2.2 | ACOT7 or ACOT2 or BAAT or ACOT4 or ACOT1 or ACOT6 | - Closed in the default model.
MAR00272 | (7Z)-octadecenoyl-CoA + H2O -> (7Z)-octadecenoic acid + CoA + H+ | cytosol | 3.1.2.2 | ACOT7 or ACOT2 or BAAT or ACOT4 or ACOT1 or ACOT6 | - Closed in the default model.
MAR00276 | (6Z,9Z)-octadecadienoyl-CoA + H2O -> (6Z,9Z)-octadecadienoic acid + CoA + H+ | cytosol | 3.1.2.2 | ACOT7 or ACOT2 or BAAT or ACOT4 or ACOT1 or ACOT6 | - Closed in the default model.
MAR00280 | H2O + nonadecanoyl-CoA -> CoA + H+ + nonadecylic acid | cytosol | 3.1.2.2 | ACOT7 or ACOT2 or BAAT or ACOT4 or ACOT1 or ACOT6 | - Closed in the default model.
MAR00284 | eicosanoyl-CoA + H2O -> CoA + eicosanoate + H+ | cytosol | 3.1.2.2 | ACOT7 or ACOT2 or BAAT or ACOT4 or ACOT1 or ACOT6 | 10092594, 9153233, 16103133, 16940157, 16103133, 16940157, 10578051, 16103133, 16940157, 16103133, 16940157, 16103133, 16940157, 16940157 Closed in the default model.
MAR00290 | (13Z)-eicosenoyl-CoA + H2O -> (13Z)-eicosenoic acid + CoA + H+ | cytosol | 3.1.2.2 | ACOT7 or ACOT2 or BAAT or ACOT4 or ACOT1 or ACOT6 | - Closed in the default model.
MAR00294 | (11Z)-eicosenoyl-CoA + H2O -> cis-gondoic acid + CoA + H+ | cytosol | 3.1.2.2 | ACOT7 or ACOT2 or BAAT or ACOT4 or ACOT1 or ACOT6 | - Closed in the default model.
MAR00298 | 9-eicosenoyl-CoA + H2O -> 9-eicosenoic acid + CoA + H+ | cytosol | 3.1.2.2 | ACOT7 or ACOT2 or BAAT or ACOT4 or ACOT1 or ACOT6 | - Closed in the default model.
MAR00302 | (8Z,11Z)-eicosadienoyl-CoA + H2O -> 8,11-eicosadienoic acid + CoA + H+ | cytosol | 3.1.2.2 | ACOT7 or ACOT2 or BAAT or ACOT4 or ACOT1 or ACOT6 | - Closed in the default model.
MAR00306 | (5Z,8Z,11Z)-eicosatrienoyl-CoA + H2O -> CoA + H+ + mead acid | cytosol | 3.1.2.2 | ACOT7 or ACOT2 or BAAT or ACOT4 or ACOT1 or ACOT6 | - Closed in the default model.
MAR00310 | H2O + heneicosanoyl-CoA -> CoA + H+ + henicosanoic acid | cytosol | 3.1.2.2 | ACOT7 or ACOT2 or BAAT or ACOT4 or ACOT1 or ACOT6 | - Closed in the default model.
MAR00314 | docosanoyl-CoA + H2O -> behenic acid + CoA + H+ | cytosol | 3.1.2.2 | ACOT7 or ACOT2 or BAAT or ACOT4 or ACOT1 or ACOT6 | 10092594, 9153233, 16103133, 16940157, 16103133, 16940157, 10578051, 16103133, 16940157, 16103133, 16940157, 16103133, 16940157, 16940157 Closed in the default model.
MAR00320 | (13Z)-docosenoyl-CoA + H2O -> cis-erucic acid + CoA + H+ | cytosol | 3.1.2.2 | ACOT7 or ACOT2 or BAAT or ACOT4 or ACOT1 or ACOT6 | - Closed in the default model.
MAR00324 | (11Z)-docosenoyl-CoA + H2O -> cis-cetoleic acid + CoA + H+ | cytosol | 3.1.2.2 | ACOT7 or ACOT2 or BAAT or ACOT4 or ACOT1 or ACOT6 | - Closed in the default model.
MAR00328 | H2O + tricosanoyl-CoA -> CoA + H+ + tricosanoic acid | cytosol | 3.1.2.2 | ACOT7 or ACOT2 or BAAT or ACOT4 or ACOT1 or ACOT6 | - Closed in the default model.
MAR00332 | H2O + tetracosanoyl-CoA -> CoA + H+ + lignocerate | cytosol | 3.1.2.2 | ACOT7 or ACOT2 or BAAT or ACOT4 or ACOT1 or ACOT6 | 10092594, 9153233, 16103133, 16940157, 16103133, 16940157, 10578051, 16103133, 16940157, 16103133, 16940157, 16103133, 16940157, 16940157 Closed in the default model.
MAR00338 | (15Z)-tetracosenoyl-CoA + H2O -> CoA + H+ + nervonic acid | cytosol | 3.1.2.2 | ACOT7 or ACOT2 or BAAT or ACOT4 or ACOT1 or ACOT6 | - Closed in the default model.
MAR00342 | H2O + hexacosanoyl-CoA -> cerotic acid + CoA + H+ | cytosol | 3.1.2.2 | ACOT7 or ACOT2 or BAAT or ACOT4 or ACOT1 or ACOT6 | - Closed in the default model.
MAR00346 | H2O + hexacosenoyl-CoA -> CoA + H+ + ximenic acid | cytosol | 3.1.2.2 | ACOT7 or ACOT2 or BAAT or ACOT4 or ACOT1 or ACOT6 | - Closed in the default model.
MAR00350 | H2O + linolenoyl-CoA -> CoA + H+ + linolenate | cytosol | 3.1.2.2 | ACOT7 or ACOT2 or BAAT or ACOT4 or ACOT1 or ACOT6 | - Closed in the default model.
MAR00354 | (6Z,9Z,12Z,15Z)-octadecatetraenoyl-CoA + H2O -> CoA + H+ + stearidonic acid | cytosol | 3.1.2.2 | ACOT7 or ACOT2 or BAAT or ACOT4 or ACOT1 or ACOT6 | - Closed in the default model.
MAR00358 | (8Z,11Z,14Z,17Z)-eicosatetraenoyl-CoA + H2O -> CoA + H+ + omega-3-arachidonic acid | cytosol | 3.1.2.2 | ACOT7 or ACOT2 or BAAT or ACOT4 or ACOT1 or ACOT6 | - Closed in the default model.
MAR00362 | (5Z,8Z,11Z,14Z,17Z)-eicosapentaenoyl-CoA + H2O -> CoA + EPA + H+ | cytosol | 3.1.2.2 | ACOT7 or ACOT2 or BAAT or ACOT4 or ACOT1 or ACOT6 | - Closed in the default model.
MAR00366 | (7Z,10Z,13Z,16Z,19Z)-docosapentaenoyl-CoA + H2O -> CoA + DPA + H+ | cytosol | 3.1.2.2 | ACOT7 or ACOT2 or BAAT or ACOT4 or ACOT1 or ACOT6 | - Closed in the default model.
MAR00370 | (9Z,12Z,15Z,18Z,21Z)-tetracosapentaenoyl-CoA + H2O -> (9Z,12Z,15Z,18Z,21Z)-TPA + CoA + H+ | cytosol | 3.1.2.2 | ACOT7 or ACOT2 or BAAT or ACOT4 or ACOT1 or ACOT6 | - Closed in the default model.
MAR00374 | (6Z,9Z,12Z,15Z,18Z,21Z)-tetracosahexaenoyl-CoA + H2O -> (6Z,9Z,12Z,15Z,18Z,21Z)-THA + CoA + H+ | cytosol | 3.1.2.2 | ACOT7 or ACOT2 or BAAT or ACOT4 or ACOT1 or ACOT6 | - Closed in the default model.
MAR00378 | (4Z,7Z,10Z,13Z,16Z,19Z)-docosahexaenoyl-CoA + H2O -> CoA + DHA + H+ | cytosol | 3.1.2.2 | ACOT7 or ACOT2 or BAAT or ACOT4 or ACOT1 or ACOT6 | - Closed in the default model.
MAR00382 | (11Z,14Z,17Z)-eicosatrienoyl-CoA + H2O -> (11Z,14Z,17Z)-eicosatrienoic acid + CoA + H+ | cytosol | 3.1.2.2 | ACOT7 or ACOT2 or BAAT or ACOT4 or ACOT1 or ACOT6 | - Closed in the default model.
MAR00386 | 13,16,19-docosatrienoyl-CoA + H2O -> 13,16,19-docosatrienoic acid + CoA + H+ | cytosol | 3.1.2.2 | ACOT7 or ACOT2 or BAAT or ACOT4 or ACOT1 or ACOT6 | - Closed in the default model.
MAR00390 | 10,13,16,19-docosatetraenoyl-CoA + H2O -> 10,13,16,19-docosatetraenoic acid + CoA + H+ | cytosol | 3.1.2.2 | ACOT7 or ACOT2 or BAAT or ACOT4 or ACOT1 or ACOT6 | - Closed in the default model.
MAR00394 | 12,15,18,21-tetracosatetraenoyl-CoA + H2O -> 12,15,18,21-tetracosatetraenoic acid + CoA + H+ | cytosol | 3.1.2.2 | ACOT7 or ACOT2 or BAAT or ACOT4 or ACOT1 or ACOT6 | - Closed in the default model.
MAR00398 | H2O + linoleoyl-CoA -> CoA + H+ + linoleate | cytosol | 3.1.2.2 | ACOT7 or ACOT2 or BAAT or ACOT4 or ACOT1 or ACOT6 | - Closed in the default model.
MAR00402 | gamma-linolenoyl-CoA + H2O -> CoA + gamma-linolenate + H+ | cytosol | 3.1.2.2 | ACOT7 or ACOT2 or BAAT or ACOT4 or ACOT1 or ACOT6 | - Closed in the default model.
MAR00406 | dihomo-gamma-linolenoyl-CoA + H2O -> CoA + dihomo-gamma-linolenate + H+ | cytosol | 3.1.2.2 | ACOT7 or ACOT2 or BAAT or ACOT4 or ACOT1 or ACOT6 | - Closed in the default model.
MAR00410 | arachidonyl-CoA + H2O -> arachidonate + CoA + H+ | cytosol | 3.1.2.2 | ACOT7 or ACOT2 or BAAT or ACOT4 or ACOT1 or ACOT6 | - Closed in the default model.
MAR00414 | (7Z,10Z,13Z,16Z)-docosatetraenoyl-CoA + H2O -> adrenic acid + CoA + H+ | cytosol | 3.1.2.2 | ACOT7 or ACOT2 or BAAT or ACOT4 or ACOT1 or ACOT6 | - Closed in the default model.
MAR00418 | (9Z,12Z,15Z,18Z)-tetracosatetraenoyl-CoA + H2O -> (9Z,12Z,15Z,18Z)-TTA + CoA + H+ | cytosol | 3.1.2.2 | ACOT7 or ACOT2 or BAAT or ACOT4 or ACOT1 or ACOT6 | - Closed in the default model.
MAR00422 | (6Z,9Z,12Z,15Z,18Z)-tetracosapentaenoyl-CoA + H2O -> (6Z,9Z,12Z,15Z,18Z)-TPA + CoA + H+ | cytosol | 3.1.2.2 | ACOT7 or ACOT2 or BAAT or ACOT4 or ACOT1 or ACOT6 | - Closed in the default model.
MAR00426 | (4Z,7Z,10Z,13Z,16Z)-docosapentaenoyl-CoA + H2O -> (4Z,7Z,10Z,13Z,16Z)-DPA + CoA + H+ | cytosol | 3.1.2.2 | ACOT7 or ACOT2 or BAAT or ACOT4 or ACOT1 or ACOT6 | - Closed in the default model.
MAR00430 | (11Z,14Z)-eicosadienoyl-CoA + H2O -> (11Z,14Z)-eicosadienoic acid + CoA + H+ | cytosol | 3.1.2.2 | ACOT7 or ACOT2 or BAAT or ACOT4 or ACOT1 or ACOT6 | - Closed in the default model.
MAR00434 | (13Z,16Z)-docosadienoyl-CoA + H2O -> (13Z,16Z)-docosadienoic acid + CoA + H+ | cytosol | 3.1.2.2 | ACOT7 or ACOT2 or BAAT or ACOT4 or ACOT1 or ACOT6 | - Closed in the default model.
MAR00438 | 10,13,16-docosatrienoyl-CoA + H2O -> 10,13,16-docosatriynoic acid + CoA + H+ | cytosol | 3.1.2.2 | ACOT7 or ACOT2 or BAAT or ACOT4 or ACOT1 or ACOT6 | - Closed in the default model.
MAR03475 | acetyl-CoA + H2O -> acetate + CoA + H+ | peroxisome | 3.1.2.27 | ACOT8 | 10092594, 16756494
MAR03477 | formyl-CoA + H2O -> CoA + formate + H+ | cytosol | - | - | 9166898

Subsystem: Acyl-CoA hydrolysis